One subsystem of AGORA2 Helicobacter pylori NQ4053, a genome-scale metabolic model of Helicobacter pylori NQ4053, version 2.01: 3 reactions and 4 genes.
Reactions are grouped by the subsystem they have in other AGORA2 strains.

- 4-Aminobutanal + H2O + NAD+ => 4-Aminobutanoate + 2 H+ + NADH in the cytoplasm. Aminobutyraldehyde Dehydrogenase (EC 1.2.1.-, 1.2.1.19, 1.2.1.3), encoded by WP_000860951.1 or AYS37_RS05975.
- L-aspartate + H+ => beta-alanine + CO2 in the cytoplasm. Aspartate 1-Decarboxylase (EC 4.1.1.11, 4.1.1.15), encoded by 992027.3.107.peg.
- Anserine + H2O <=> 3-Methylhistidine + beta-alanine in the cytoplasm. beta-Alanyl-N(pai)-methyl-L-histidine hydrolase, encoded by AYS37_RS04640.

Subsystem: Beta-alanine metabolism